trehalose degradation V in an organism or community that the file does not name
Subsystem of filtered-Reactions.tbl (DriesClose/Validation-PaRMMoSaHN), a genome-scale metabolic model of an organism or community that the file does not name. It holds 8 reactions and 3 genes.

reaction | equation | compartment | EC | gene rule | PMID
rxn00216_c0: ATP:D-glucose 6-phosphotransferase | ATP + D-Glucose → H+ + ADP + D-glucose-6-phosphate | cytosol | 2.7.1.1, 2.7.1.2 | EGBHEG_06615 | -
rxn00704_c0: alpha-D-Glucose 1-phosphate 1,6-phosphomutase | Glucose-1-phosphate ⇌ D-glucose-6-phosphate | cytosol | 5.4.2.2, 2.7.5.1 | EGBHEG_23970 | -
rxn00778_c0: D-Ribose 1,5-phosphomutase | Ribose 1-phosphate ⇌ ribose-5-phosphate | cytosol | 5.4.2.7, 2.7.5.6 | EGBHEG_16090 or EGBHEG_23970 | -
rxn01169_c0: ATP:beta-D-glucose 6-phosphotransferase | beta-D-Glucose + ATP → H+ + ADP + beta-D-Glucose 6-phosphate | cytosol | 2.7.1.1, 2.7.1.2 | EGBHEG_06615 | -
rxn12204_c0: alpha-D-glucose 1,6-phosphomutase | Glucose-1-phosphate ⇌ beta-D-Glucose 6-phosphate | cytosol | 5.4.2.2, 2.7.5.1 | EGBHEG_23970 | -
rxn02379_c0: alpha-D-Hexose 1-phosphate 1,6-phosphomutase | alpha-D-Hexose 1-phosphate ⇌ alpha-D-Hexose 6-phosphate | cytosol | 5.4.2.2, 2.7.5.1 | EGBHEG_23970 | -
rxn15115_c0: D-Ribose 1,5-phosphomutase | Ribose 1-phosphate ⇌ alpha-D-Ribose 5-phosphate | cytosol | 5.4.2.7, 2.7.5.6 | EGBHEG_16090 or EGBHEG_23970 | -
rxn15249_c0: ATP:alpha-D-glucose 6-phosphotransferase | ATP + ALPHA-D-GLUCOSE → H+ + ADP + 6-O-phosphonato-alpha-D-glucopyranose | cytosol | 2.7.1.1, 2.7.1.2 | EGBHEG_06615 | -